YL31 (AGStecher/OMM12-Resource): TCA cycle VI (Helicobacter)
Organism: Flavonifractor plautii
27 reactions and 7 genes.

- O2 + L-Malate => H2O2 + Oxaloacetate in the cytosol. (S)-Malate:oxygen oxidoreductase (EC 1.1.5.4, 1.1.3.3), no gene assigned.
- H2O + Acetyl-CoA + Oxaloacetate => H+ + CoA + Citrate in the cytosol. acetyl-CoA:oxaloacetate C-acetyltransferase (thioester-hydrolysing) (EC 2.3.3.3, 2.3.3.16, 2.3.3.1, 4.1.3.7), encoded by QQR06622_1.
- Citrate <=> Isocitrate in the cytosol. citrate hydroxymutase (EC 4.2.1.3, 4.2.1.4), encoded by QQR05661_1.
- NADP + Isocitrate => CO2 + 2-Oxoglutarate + NADPH in the cytosol. Isocitrate:NADP+ oxidoreductase (decarboxylating) (EC 1.1.1.42), encoded by QQR07175_1.
- H+ + CO2 + Succinyl-CoA + 2 Reducedferredoxin <=> 2-Oxoglutarate + CoA + 2 Oxidizedferredoxin in the cytosol. 2-oxoglutarate synthase (EC 1.2.7.3, 1.2.7.9), no gene assigned.
- NADP + Isocitrate <=> H+ + NADPH + Oxalosuccinate in the cytosol. Isocitrate:NADP+ oxidoreductase (decarboxylating) (EC 1.1.1.42), encoded by QQR07175_1.
- H+ + Oxalosuccinate => CO2 + 2-Oxoglutarate in the cytosol. oxalosuccinate carboxy-lyase (2-oxoglutarate-forming) (EC 1.1.1.42), encoded by QQR07175_1.
- NADP + D-threo-Isocitric acid <=> H+ + NADPH + Oxalosuccinate in the cytosol. Isocitrate:NADP+ oxidoreductase (EC 1.1.1.42), encoded by QQR07175_1.
- NADP + D-erythro-Isocitric acid <=> H+ + NADPH + Oxalosuccinate in the cytosol. Isocitrate:NADP+ oxidoreductase (EC 1.1.1.42), encoded by QQR07175_1.
- Isocitrate <=> H2O + cis-Aconitate in the cytosol. isocitrate hydro-lyase (cis-aconitate-forming) (EC 4.2.1.3, 4.2.1.4), encoded by QQR05661_1.
- Citrate <=> H2O + cis-Aconitate in the cytosol. citrate hydro-lyase (cis-aconitate-forming) (EC 4.2.1.3, 4.2.1.4), encoded by QQR05661_1.
- D-threo-Isocitric acid <=> H2O + cis-Aconitate in the cytosol. isocitrate hydro-lyase (cis-aconitate-forming) (EC 4.2.1.3, 4.2.1.4), encoded by QQR05661_1.
- D-erythro-Isocitric acid <=> H2O + cis-Aconitate in the cytosol. isocitrate hydro-lyase (cis-aconitate-forming) (EC 4.2.1.3, 4.2.1.4), encoded by QQR05661_1.
- Citrate <=> D-threo-Isocitric acid in the cytosol. citrate hydroxymutase (EC 4.2.1.3, 4.2.1.4), encoded by QQR05661_1.
- NADP + D-threo-Isocitric acid => CO2 + 2-Oxoglutarate + NADPH in the cytosol. Isocitrate:NADP+ oxidoreductase (decarboxylating) (EC 1.1.1.42), encoded by QQR07175_1.
- Citrate <=> D-erythro-Isocitric acid in the cytosol. citrate hydroxymutase (EC 4.2.1.3, 4.2.1.4), encoded by QQR05661_1.
- NADP + D-erythro-Isocitric acid => CO2 + 2-Oxoglutarate + NADPH in the cytosol. Isocitrate:NADP+ oxidoreductase (decarboxylating) (EC 1.1.1.42), encoded by QQR07175_1.
- L-Malate <=> H2O + Fumarate in the cytosol. (S)-malate hydro-lyase (fumarate-forming) (EC 4.2.1.2), encoded by QQR04699_1 or QQR07463_1 or QQR07523_1.
- Fumarate + Menaquinol 8 => Succinate + Menaquinone 8 in the cytosol. fumarate reductase (EC 1.3.5.1), encoded by QQR05997_1.
- Succinate + Ubiquinone-8 => Fumarate + Ubiquinol-8 in the cytosol. fumarate reductase complex (i.e. FRD, involved in anaerobic respiration, repressed in aerobic respiration) (EC 1.3.5.1), no gene assigned.
- Fumarate + 2-Demethylmenaquinol 8 => Succinate + 2-Demethylmenaquinone 8 in the cytosol. fumarate reductase (EC 1.3.5.1), encoded by QQR05997_1.
- Succinate + Ubiquinone-6 => Fumarate + Ubiquinol-6 in the cytosol. Succinic dehydrogenase (EC 1.3.5.1), no gene assigned.
- Fumarate [cytosol] + mql7 [extracellular space] <=> Succinate [cytosol] + Menaquinone 7 [extracellular space]. succinate dehydrogenase (menaquinol 7:0 proton) (EC 1.3.5.1), encoded by QQR05997_1.
- Fumarate [cytosol] + methymenaquinol 7 [extracellular space] => Succinate [cytosol] + methylmenaquinone 7 [extracellular space]. succinate dehydrogenase (methylmenaquinol 7: 0proton) (EC 1.3.5.1), encoded by QQR05997_1.
- L-Malate + Menaquinone 8 => Oxaloacetate + Menaquinol 8 in the cytosol. Malate dehydrogenase (menaquinone 8 as acceptor) (EC 1.1.5.4, 1.1.3.3), no gene assigned.
- L-Malate + Ubiquinone-8 => Oxaloacetate + Ubiquinol-8 in the cytosol. FAD-dependent malate dehydrogenase (EC 1.1.5.4, 1.1.3.3), no gene assigned.
- L-Malate + Menaquinone6 => Oxaloacetate + Menaquinol6 in the cytosol. MDH4 (EC 1.1.5.4, 1.1.3.3), no gene assigned.

Genes: QQR07175_1, QQR06622_1, QQR04699_1, QQR07463_1, QQR07523_1, QQR05661_1, QQR05997_1